Fatty acid metabolism - Methanocella arvoryzae
KEGG pathway rci01212
Organism: Methanocella arvoryzae (Prokaryotes > Archaea > Methanobacteriota > Methanocella)
The steps and any description are KEGG's general ones. This genome's genes are matched to them by orthology.
Class: Pathway map

## Reactions
  3-Oxohexanoyl-CoA <=> Butanoyl-CoA + Acetyl-CoA. Acetyl-CoA + Butanoyl-CoA <=> CoA + 3-Oxohexanoyl-CoA (R01177, EC 2.3.1.9). Catalysed by acetyl-CoA C-acetyltransferase: paaJ (RCIX150).
  Acetoacetyl-CoA <=> Acetyl-CoA. 2 Acetyl-CoA <=> CoA + Acetoacetyl-CoA (R00238, EC 2.3.1.9). Catalysed by acetyl-CoA C-acetyltransferase: paaJ.
